One subsystem of Enterobacter-Hormaechei (paromita98/RECONSTRUCTION-OF-GENOME-SCALE-METABOLIC-MODEL), a genome-scale metabolic model of Enterobacter hormaechei: 5 reactions and 6 genes.

1. hydrogen:ferredoxin oxidoreductase, EC 1.12.7.2
   2 H+ + 2 Reducedferredoxin => 2 Oxidizedferredoxin + H2  (cytosol)
   Genes: NZ_CP035385_1_3280830_3279862 and NZ_CP035385_1_3666530_3665766 and NZ_CP035385_1_3668791_3667085 and NZ_CP035385_1_3669730_3668858 and NZ_CP035385_1_3671546_3669735 and NZ_CP035385_1_3672151_3671552
   KEGG R00019; MetaNetX MNXR100757

2. ferredoxin hydrogenase (chemiosmosis), EC 1.12.7.2
   4 H+ [cytosol] + 2 Reducedferredoxin [cytosol] <=> 2 H+ [extracellular space] + 2 Oxidizedferredoxin [cytosol] + H2 [cytosol]
   Genes: NZ_CP035385_1_3280830_3279862 and NZ_CP035385_1_3666530_3665766 and NZ_CP035385_1_3668791_3667085 and NZ_CP035385_1_3669730_3668858 and NZ_CP035385_1_3671546_3669735 and NZ_CP035385_1_3672151_3671552

3. hydrogenase (ubiquinone-8: 2 protons) (periplasm), EC 1.12.7.2
   2 H+ [cytosol] + H2 [cytosol] + Ubiquinone-8 [cytosol] => 2 H+ [extracellular space] + Ubiquinol-8 [cytosol]
   Genes: NZ_CP035385_1_3280830_3279862 and NZ_CP035385_1_3666530_3665766 and NZ_CP035385_1_3668791_3667085 and NZ_CP035385_1_3669730_3668858 and NZ_CP035385_1_3671546_3669735 and NZ_CP035385_1_3672151_3671552

4. Hydrogenase (menaquinone8: 2 protons) (periplasm), EC 1.12.7.2
   2 H+ [cytosol] + H2 [cytosol] + Menaquinone 8 [cytosol] => 2 H+ [extracellular space] + Menaquinol 8 [cytosol]
   Genes: NZ_CP035385_1_3280830_3279862 and NZ_CP035385_1_3666530_3665766 and NZ_CP035385_1_3668791_3667085 and NZ_CP035385_1_3669730_3668858 and NZ_CP035385_1_3671546_3669735 and NZ_CP035385_1_3672151_3671552

5. Hydrogenase (Demethylmenaquinone-8: 2 protons) (periplasm), EC 1.12.7.2
   2 H+ [cytosol] + H2 [cytosol] + 2-Demethylmenaquinone 8 [cytosol] => 2 H+ [extracellular space] + 2-Demethylmenaquinol 8 [cytosol]
   Genes: NZ_CP035385_1_3280830_3279862 and NZ_CP035385_1_3666530_3665766 and NZ_CP035385_1_3668791_3667085 and NZ_CP035385_1_3669730_3668858 and NZ_CP035385_1_3671546_3669735 and NZ_CP035385_1_3672151_3671552

Genes: NZ_CP035385_1_3280830_3279862, NZ_CP035385_1_3666530_3665766, NZ_CP035385_1_3668791_3667085, NZ_CP035385_1_3669730_3668858, NZ_CP035385_1_3671546_3669735, NZ_CP035385_1_3672151_3671552

Subsystem: hydrogen production III